Fatty acid synthesis in Escherichia coli DEC14C
Subsystem of AGORA2 Escherichia coli DEC14C, a genome-scale metabolic model of Escherichia coli DEC14C, version 2.01. It holds 132 reactions and 11 genes.

1. 10-methyl-trans-undec-2-enoyl-ACPNAD+ oxidoreductase (A-specific), EC 1.3.1.9
   10-methyl-trans-undec-2-enoyl-ACP + H+ + NADH => 10-methyl-undecanoyl-ACP + NAD+  (cytosol)
   Genes: BD97_RS16155

2. 10-methyl-undecanoyl-ACPmalonyl-[acyl-carrier-protein] C-acyltransferase (decarboxylating), EC 2.3.1.41
   10-methyl-undecanoyl-ACP + H+ + Malonyl-[acyl-carrier protein] => 12-methyl-3-oxo-tridecanoyl-ACP + acyl carrier protein + CO2  (cytosol)
   Genes: BD97_RS16980 and BD97_RS16960

3. 12-methyl-3-oxo-tridecanoyl-ACPNADP+ oxidoreductase, EC 1.1.1.100
   12-methyl-3-oxo-tridecanoyl-ACP + H+ + NADPH <=> 12-methyl-3-hydroxy-tridecanoyl-ACP + NADP+  (cytosol)
   Genes: BD97_RS16970

4. Fatty-acyl-ACP synthase (n-C14:0ACP), reversed
   acyl carrier protein + CO2 + H2O + Myristoyl-ACP (n-C14:0ACP) + 2 NADP+ => Dodecanoyl-ACP (n-C12:0ACP) + 3 H+ + Malonyl-[acyl-carrier protein] + 2 NADPH  (cytosol)

5. 3-oxoacyl-[acyl-carrier-protein] synthase (n-C14:0), EC 2.3.1.41
   Dodecanoyl-ACP (n-C12:0ACP) + H+ + Malonyl-[acyl-carrier protein] => 3-Oxotetradecanoyl-[acyl-carrier protein] + acyl carrier protein + CO2  (cytosol)
   Genes: (BD97_RS16980 and BD97_RS16960) or BD97_RS10830

6. 3-oxoacyl-[acyl-carrier-protein] reductase (n-C14:0), EC 1.1.1.100
   3-Oxotetradecanoyl-[acyl-carrier protein] + H+ + NADPH <=> (R)-3-Hydroxytetradecanoyl-[acyl-carrier protein] + NADP+  (cytosol)
   Genes: BD97_RS16970

7. 3-hydroxyacyl-[acyl-carrier-protein] dehydratase (n-C14:0), EC 4.2.1.59
   (R)-3-Hydroxytetradecanoyl-[acyl-carrier protein] => H2O + trans-Tetradec-2-enoyl-[acyl-carrier protein]  (cytosol)

8. enoyl-[acyl-carrier-protein] reductase (NADH) (n-C14:0), EC 1.3.1.9
   H+ + NADH + trans-Tetradec-2-enoyl-[acyl-carrier protein] => Myristoyl-ACP (n-C14:0ACP) + NAD+  (cytosol)
   Genes: BD97_RS16155

9. 3-oxoacyl-[acyl-carrier-protein] synthase (n-C16:0), EC 2.3.1.41
   H+ + Malonyl-[acyl-carrier protein] + Myristoyl-ACP (n-C14:0ACP) => 3-Oxohexadecanoyl-[acyl-carrier protein] + acyl carrier protein + CO2  (cytosol)
   Genes: (BD97_RS16980 and BD97_RS16960) or BD97_RS10830

10. 3-oxoacyl-[acyl-carrier-protein] reductase (n-C16:0), EC 1.1.1.100
   3-Oxohexadecanoyl-[acyl-carrier protein] + H+ + NADPH <=> R-3-hydroxypalmitoyl-[acyl-carrier protein] + NADP+  (cytosol)
   Genes: BD97_RS16970

11. 3-hydroxyacyl-[acyl-carrier-protein] dehydratase (n-C16:0), EC 4.2.1.59
   R-3-hydroxypalmitoyl-[acyl-carrier protein] => H2O + trans-Hexadec-2-enoyl-[acyl-carrier protein]  (cytosol)

12. enoyl-[acyl-carrier-protein] reductase (NADH) (n-C16:0), EC 1.3.1.9
   H+ + NADH + trans-Hexadec-2-enoyl-[acyl-carrier protein] => NAD+ + Palmitoyl-ACP (n-C16:0ACP)  (cytosol)
   Genes: BD97_RS16155

13. 3-oxoacyl-[acyl-carrier-protein] synthase (n-C18:0), EC 2.3.1.41
   H+ + Malonyl-[acyl-carrier protein] + Palmitoyl-ACP (n-C16:0ACP) => 3-Oxooctadecanoyl-[acyl-carrier protein] + acyl carrier protein + CO2  (cytosol)
   Genes: BD97_RS16960 and BD97_RS16980

14. 3-oxoacyl-[acyl-carrier-protein] reductase (n-C18:0), EC 1.1.1.100
   3-Oxooctadecanoyl-[acyl-carrier protein] + H+ + NADPH <=> (R)-3-Hydroxyoctadecanoyl-[acyl-carrier protein] + NADP+  (cytosol)
   Genes: BD97_RS16970

15. 3-hydroxyacyl-[acyl-carrier-protein] dehydratase (n-C18:0), EC 4.2.1.59
   (R)-3-Hydroxyoctadecanoyl-[acyl-carrier protein] => H2O + trans-octadec-2-enoyl-[acyl-carrier protein]  (cytosol)

16. enoyl-[acyl-carrier-protein] reductase (NADH) (n-C18:0), EC 1.3.1.9
   H+ + NADH + trans-octadec-2-enoyl-[acyl-carrier protein] => NAD+ + Octadecanoyl-ACP (n-C18:0ACP)  (cytosol)
   Genes: BD97_RS16155

17. 3-oxoacyl-[acyl-carrier-protein] synthase (n-C10:0), EC 2.3.1.41
   H+ + Malonyl-[acyl-carrier protein] + Octanoyl-ACP (n-C8:0ACP) => 3-Oxodecanoyl-[acyl-carrier protein] + acyl carrier protein + CO2  (cytosol)
   Genes: (BD97_RS16980 and BD97_RS16960) or BD97_RS10830

18. 3-oxoacyl-[acyl-carrier-protein] reductase (n-C10:0), EC 1.1.1.100
   3-Oxodecanoyl-[acyl-carrier protein] + H+ + NADPH <=> (R)-3-Hydroxydecanoyl-[acyl-carrier protein] + NADP+  (cytosol)
   Genes: BD97_RS16970

19. 3-hydroxyacyl-[acyl-carrier-protein] dehydratase (n-C10:0), EC 4.2.1.59
   (R)-3-Hydroxydecanoyl-[acyl-carrier protein] => H2O + trans-Dec-2-enoyl-[acyl-carrier protein]  (cytosol)

20. enoyl-[acyl-carrier-protein] reductase (NADH) (n-C10:0), EC 1.3.1.9
   H+ + NADH + trans-Dec-2-enoyl-[acyl-carrier protein] => Decanoyl-ACP (n-C10:0ACP) + NAD+  (cytosol)
   Genes: BD97_RS16155

21. 3-oxoacyl-[acyl-carrier-protein] synthase (n-C12:0), EC 2.3.1.41
   Decanoyl-ACP (n-C10:0ACP) + H+ + Malonyl-[acyl-carrier protein] => 3-Oxododecanoyl-[acyl-carrier protein] + acyl carrier protein + CO2  (cytosol)
   Genes: (BD97_RS16980 and BD97_RS16960) or BD97_RS10830

22. 3-oxoacyl-[acyl-carrier-protein] reductase (n-C12:0), EC 1.1.1.100
   3-Oxododecanoyl-[acyl-carrier protein] + H+ + NADPH <=> (R)-3-Hydroxydodecanoyl-[acyl-carrier protein] + NADP+  (cytosol)
   Genes: BD97_RS16970

23. 3-hydroxyacyl-[acyl-carrier-protein] dehydratase (n-C12:0), EC 4.2.1.59
   (R)-3-Hydroxydodecanoyl-[acyl-carrier protein] => H2O + trans-Dodec-2-enoyl-[acyl-carrier protein]  (cytosol)

24. enoyl-[acyl-carrier-protein] reductase (NADH) (n-C12:0), EC 1.3.1.9
   H+ + NADH + trans-Dodec-2-enoyl-[acyl-carrier protein] => Dodecanoyl-ACP (n-C12:0ACP) + NAD+  (cytosol)
   Genes: BD97_RS16155

25. 10-methyl-dodecanoyl-ACPmalonyl-[acyl-carrier-protein] C-acyltransferase (decarboxylating), EC 2.3.1.41
   10-methyl-dodecanoyl-ACP + H+ + Malonyl-[acyl-carrier protein] => 12-methyl-3-oxo-tetra-decanoyl-ACP + acyl carrier protein + CO2  (cytosol)
   Genes: BD97_RS16980 and BD97_RS16960

26. 12-methyl-3-oxo-tetra-decanoyl-ACPNADP+ oxidoreductase, EC 1.1.1.100
   12-methyl-3-oxo-tetra-decanoyl-ACP + H+ + NADPH <=> 12-methyl-3-hydroxy-tetra-decanoyl-ACP + NADP+  (cytosol)
   Genes: BD97_RS16970

27. 12-methyl-3-hydroxy-tetra-decanoyl-ACP hydro-lyase, EC 4.2.1.59
   12-methyl-3-hydroxy-tetra-decanoyl-ACP => 12-methyl-trans-tetra-dec-2-enoyl-ACP + H2O  (cytosol)

28. 12-methyl-trans-tetra-dec-2-enoyl-ACPNAD+ oxidoreductase (A-specific), EC 1.3.1.9
   12-methyl-trans-tetra-dec-2-enoyl-ACP + H+ + NADH => 12-methyl-tetra-decanoyl-ACP + NAD+  (cytosol)
   Genes: BD97_RS16155

29. 12-methyl-tetra-decanoyl-ACPmalonyl-[acyl-carrier-protein] C-acyltransferase (decarboxylating), EC 2.3.1.41
   12-methyl-tetra-decanoyl-ACP + H+ + Malonyl-[acyl-carrier protein] => 14-methyl-3-oxo-hexa-decanoyl-ACP + acyl carrier protein + CO2  (cytosol)
   Genes: BD97_RS16960 and BD97_RS16980

30. 14-methyl-3-oxo-hexa-decanoyl-ACPNADP+ oxidoreductase, EC 1.1.1.100
   14-methyl-3-oxo-hexa-decanoyl-ACP + H+ + NADPH <=> 14-methyl-3-hydroxy-hexa-decanoyl-ACP + NADP+  (cytosol)
   Genes: BD97_RS16970

31. 14-methyl-3-hydroxy-hexa-decanoyl-ACP hydro-lyase, EC 4.2.1.59
   14-methyl-3-hydroxy-hexa-decanoyl-ACP => 14-methyl-trans-hexa-dec-2-enoyl-ACP + H2O  (cytosol)

32. 14-methyl-trans-hexa-dec-2-enoyl-ACPNAD+ oxidoreductase (A-specific), EC 1.3.1.9
   14-methyl-trans-hexa-dec-2-enoyl-ACP + H+ + NADH => 14-methyl-hexa-decanoyl-ACP + NAD+  (cytosol)
   Genes: BD97_RS16155

33. 11-methyl-dodecanoyl-ACPmalonyl-[acyl-carrier-protein] C-acyltransferase (decarboxylating), EC 2.3.1.41
   11-methyl-dodecanoyl-ACP + H+ + Malonyl-[acyl-carrier protein] => 13-methyl-3-oxo-tetra-decanoyl-ACP + acyl carrier protein + CO2  (cytosol)
   Genes: BD97_RS16960 and BD97_RS16980

34. 13-methyl-3-oxo-tetra-decanoyl-ACPNADP+ oxidoreductase, EC 1.1.1.100
   13-methyl-3-oxo-tetra-decanoyl-ACP + H+ + NADPH <=> 13-methyl-3-hydroxy-tetra-decanoyl-ACP + NADP+  (cytosol)
   Genes: BD97_RS16970

35. 13-methyl-3-hydroxy-tetra-decanoyl-ACP hydro-lyase, EC 4.2.1.59
   13-methyl-3-hydroxy-tetra-decanoyl-ACP => 13-methyl-trans-tetra-dec-2-enoyl-ACP + H2O  (cytosol)

36. 13-methyl-trans-tetra-dec-2-enoyl-ACPNAD+ oxidoreductase (A-specific), EC 1.3.1.9
   13-methyl-trans-tetra-dec-2-enoyl-ACP + H+ + NADH => 13-methyl-tetra-decanoyl-ACP + NAD+  (cytosol)
   Genes: BD97_RS16155

37. 13-methyl-tetra-decanoyl-ACPmalonyl-[acyl-carrier-protein] C-acyltransferase (decarboxylating), EC 2.3.1.41
   13-methyl-tetra-decanoyl-ACP + H+ + Malonyl-[acyl-carrier protein] => 15-methyl-3-oxo-hexa-decanoyl-ACP + acyl carrier protein + CO2  (cytosol)
   Genes: BD97_RS16980 and BD97_RS16960

38. 15-methyl-3-oxo-hexa-decanoyl-ACPNADP+ oxidoreductase, EC 1.1.1.100
   15-methyl-3-oxo-hexa-decanoyl-ACP + H+ + NADPH <=> 15-methyl-3-hydroxy-hexa-decanoyl-ACP + NADP+  (cytosol)
   Genes: BD97_RS16970

39. 15-methyl-3-hydroxy-hexa-decanoyl-ACP hydro-lyase, EC 4.2.1.59
   15-methyl-3-hydroxy-hexa-decanoyl-ACP => 15-methyl-trans-hexa-dec-2-enoyl-ACP + H2O  (cytosol)

40. 15-methyl-trans-hexa-dec-2-enoyl-ACPNAD+ oxidoreductase (A-specific), EC 1.3.1.9
   15-methyl-trans-hexa-dec-2-enoyl-ACP + H+ + NADH => 15-methyl-hexa-decanoyl-ACP + NAD+  (cytosol)
   Genes: BD97_RS16155

41. 12-methyl-tridecanoyl-ACPmalonyl-[acyl-carrier-protein] C-acyltransferase (decarboxylating), EC 2.3.1.41
   12-methyl-tridecanoyl-ACP + H+ + Malonyl-[acyl-carrier protein] => 14-methyl-3-oxo-pentadecanoyl-ACP + acyl carrier protein + CO2  (cytosol)
   Genes: BD97_RS16980 and BD97_RS16960

42. 14-methyl-3-oxo-pentadecanoyl-ACPNADP+ oxidoreductase, EC 1.1.1.100
   14-methyl-3-oxo-pentadecanoyl-ACP + H+ + NADPH <=> 14-methyl-3-hydroxy-pentadecanoyl-ACP + NADP+  (cytosol)
   Genes: BD97_RS16970

43. 2-methylpropionyl-ACPmalonyl-[acyl-carrier-protein] C-acyltransferase (decarboxylating), EC 2.3.1.41
   2-methylpropionyl-ACP,isobutyryl-ACP + H+ + Malonyl-[acyl-carrier protein] => 4-methyl-3-oxo-pentanoyl-ACP + acyl carrier protein + CO2  (cytosol)
   Genes: BD97_RS16980 and BD97_RS16960

44. 4-methyl-3-oxo-pentanoyl-ACPNADP+ oxidoreductase, EC 1.1.1.100
   4-methyl-3-oxo-pentanoyl-ACP + H+ + NADPH <=> 4-methyl-3-hydroxy-pentanoyl-ACP + NADP+  (cytosol)
   Genes: BD97_RS16970

45. 3-methylbutanoyl-ACPmalonyl-[acyl-carrier-protein] C-acyltransferase (decarboxylating), EC 2.3.1.41
   3-methylbutanoyl-ACP,isovaleryl-ACP + H+ + Malonyl-[acyl-carrier protein] => 5-methyl-3-oxo-hexanoyl-ACP + acyl carrier protein + CO2  (cytosol)
   Genes: BD97_RS16960 and BD97_RS16980

46. 5-methyl-3-oxo-hexanoyl-ACPNADP+ oxidoreductase, EC 1.1.1.100
   5-methyl-3-oxo-hexanoyl-ACP + H+ + NADPH <=> 5-methyl-3-hydroxy-hexanoyl-ACP + NADP+  (cytosol)
   Genes: BD97_RS16970

47. 5-methyl-3-hydroxy-hexanoyl-ACP hydro-lyase, EC 4.2.1.59
   5-methyl-3-hydroxy-hexanoyl-ACP => 5-methyl-trans-hex-2-enoyl-ACP + H2O  (cytosol)

48. 5-methyl-trans-hex-2-enoyl-ACPNAD+ oxidoreductase (A-specific), EC 1.3.1.9
   5-methyl-trans-hex-2-enoyl-ACP + H+ + NADH => 5-methyl-hexanoyl-ACP + NAD+  (cytosol)
   Genes: BD97_RS16155

49. 5-methyl-hexanoyl-ACPmalonyl-[acyl-carrier-protein] C-acyltransferase (decarboxylating), EC 2.3.1.41
   5-methyl-hexanoyl-ACP + H+ + Malonyl-[acyl-carrier protein] => 7-methyl-3-oxo-octanoyl-ACP + acyl carrier protein + CO2  (cytosol)
   Genes: BD97_RS16980 and BD97_RS16960

50. 7-methyl-3-oxo-octanoyl-ACPNADP+ oxidoreductase, EC 1.1.1.100
   7-methyl-3-oxo-octanoyl-ACP + H+ + NADPH <=> 7-methyl-3-hydroxy-octanoyl-ACP + NADP+  (cytosol)
   Genes: BD97_RS16970

51. 7-methyl-3-hydroxy-octanoyl-ACP hydro-lyase, EC 4.2.1.59
   7-methyl-3-hydroxy-octanoyl-ACP => 7-methyl-trans-oct-2-enoyl-ACP + H2O  (cytosol)

52. 7-methyl-trans-oct-2-enoyl-ACPNAD+ oxidoreductase (A-specific), EC 1.3.1.9
   7-methyl-trans-oct-2-enoyl-ACP + H+ + NADH => 7-methyl-octanoyl-ACP + NAD+  (cytosol)
   Genes: BD97_RS16155

53. 7-methyl-octanoyl-ACPmalonyl-[acyl-carrier-protein] C-acyltransferase (decarboxylating), EC 2.3.1.41
   7-methyl-octanoyl-ACP + H+ + Malonyl-[acyl-carrier protein] => 9-methyl-3-oxo-decanoyl-ACP + acyl carrier protein + CO2  (cytosol)
   Genes: BD97_RS16960 and BD97_RS16980

54. 9-methyl-3-oxo-decanoyl-ACPNADP+ oxidoreductase, EC 1.1.1.100
   9-methyl-3-oxo-decanoyl-ACP + H+ + NADPH <=> 9-methyl-3-hydroxy-decanoyl-ACP + NADP+  (cytosol)
   Genes: BD97_RS16970

55. 9-methyl-3-hydroxy-decanoyl-ACP hydro-lyase, EC 4.2.1.59
   9-methyl-3-hydroxy-decanoyl-ACP => 9-methyl-trans-dec-2-enoyl-ACP + H2O  (cytosol)

56. 9-methyl-trans-dec-2-enoyl-ACPNAD+ oxidoreductase (A-specific), EC 1.3.1.9
   9-methyl-trans-dec-2-enoyl-ACP + H+ + NADH => 9-methyl-decanoyl-ACP + NAD+  (cytosol)
   Genes: BD97_RS16155

57. 9-methyl-decanoyl-ACPmalonyl-[acyl-carrier-protein] C-acyltransferase (decarboxylating), EC 2.3.1.41
   9-methyl-decanoyl-ACP + H+ + Malonyl-[acyl-carrier protein] => 11-methyl-3-oxo-dodecanoyl-ACP + acyl carrier protein + CO2  (cytosol)
   Genes: BD97_RS16960 and BD97_RS16980

58. 11-methyl-3-oxo-dodecanoyl-ACPNADP+ oxidoreductase, EC 1.1.1.100
   11-methyl-3-oxo-dodecanoyl-ACP + H+ + NADPH <=> 11-methyl-3-hydroxy-dodecanoyl-ACP + NADP+  (cytosol)
   Genes: BD97_RS16970

59. 11-methyl-3-hydroxy-dodecanoyl-ACP hydro-lyase, EC 4.2.1.59
   11-methyl-3-hydroxy-dodecanoyl-ACP => 11-methyl-trans-dodec-2-enoyl-ACP + H2O  (cytosol)

60. 11-methyl-trans-dodec-2-enoyl-ACPNAD+ oxidoreductase (A-specific), EC 1.3.1.9
   11-methyl-trans-dodec-2-enoyl-ACP + H+ + NADH => 11-methyl-dodecanoyl-ACP + NAD+  (cytosol)
   Genes: BD97_RS16155

61. 4-methyl-3-oxo-hexanoyl-ACPmalonyl-[acyl-carrier-protein] C-acyltransferase (decarboxylating), EC 2.3.1.41
   2-methylbutanoyl-ACP,2-methylbutyryl-ACP + H+ + Malonyl-[acyl-carrier protein] => 4-methyl-3-oxo-hexanoyl-ACP + acyl carrier protein + CO2  (cytosol)
   Genes: BD97_RS16960 and BD97_RS16980

62. 4-methyl-3-oxo-hexanoyl-ACPNADP+ oxidoreductase, EC 1.1.1.100
   4-methyl-3-oxo-hexanoyl-ACP + H+ + NADPH <=> 4-methyl-3-hydroxy-hexanoyl-ACP + NADP+  (cytosol)
   Genes: BD97_RS16970

63. 4-methyl-3-hydroxy-hexanoyl-ACP hydro-lyase, EC 4.2.1.59
   4-methyl-3-hydroxy-hexanoyl-ACP => 4-methyl-trans-hex-2-enoyl-ACP + H2O  (cytosol)

64. 4-methyl-trans-hex-2-enoyl-ACPNAD+ oxidoreductase (A-specific), EC 1.3.1.9
   4-methyl-trans-hex-2-enoyl-ACP + H+ + NADH => 4-methyl-hexanoyl-ACP + NAD+  (cytosol)
   Genes: BD97_RS16155

65. 4-methyl-hexanoyl-ACPmalonyl-[acyl-carrier-protein] C-acyltransferase (decarboxylating), EC 2.3.1.41
   4-methyl-hexanoyl-ACP + H+ + Malonyl-[acyl-carrier protein] => 6-methyl-3-oxo-octanoyl-ACP + acyl carrier protein + CO2  (cytosol)
   Genes: BD97_RS16960 and BD97_RS16980

66. 6-methyl-3-oxo-octanoyl-ACPNADP+ oxidoreductase, EC 1.1.1.100
   6-methyl-3-oxo-octanoyl-ACP + H+ + NADPH <=> 6-methyl-3-hydroxy-octanoyl-ACP + NADP+  (cytosol)
   Genes: BD97_RS16970

67. 6-methyl-3-hydroxy-octanoyl-ACP hydro-lyase, EC 4.2.1.59
   6-methyl-3-hydroxy-octanoyl-ACP => 6-methyl-trans-oct-2-enoyl-ACP + H2O  (cytosol)

68. 6-methyl-trans-oct-2-enoyl-ACPNAD+ oxidoreductase (A-specific), EC 1.3.1.9
   6-methyl-trans-oct-2-enoyl-ACP + H+ + NADH => 6-methyl-octanoyl-ACP + NAD+  (cytosol)
   Genes: BD97_RS16155

69. 6-methyl-octanoyl-ACPmalonyl-[acyl-carrier-protein] C-acyltransferase (decarboxylating), EC 2.3.1.41
   6-methyl-octanoyl-ACP + H+ + Malonyl-[acyl-carrier protein] => 8-methyl-3-oxo-decanoyl-ACP + acyl carrier protein + CO2  (cytosol)
   Genes: BD97_RS16960 and BD97_RS16980

70. 8-methyl-3-oxo-decanoyl-ACPNADP+ oxidoreductase, EC 1.1.1.100
   8-methyl-3-oxo-decanoyl-ACP + H+ + NADPH <=> 8-methyl-3-hydroxy-decanoyl-ACP + NADP+  (cytosol)
   Genes: BD97_RS16970

71. 8-methyl-3-hydroxy-decanoyl-ACP hydro-lyase, EC 4.2.1.59
   8-methyl-3-hydroxy-decanoyl-ACP => 8-methyl-trans-dec-2-enoyl-ACP + H2O  (cytosol)

72. 8-methyl-trans-dec-2-enoyl-ACPNAD+ oxidoreductase (A-specific), EC 1.3.1.9
   8-methyl-trans-dec-2-enoyl-ACP + H+ + NADH => 8-methyl-decanoyl-ACP + NAD+  (cytosol)
   Genes: BD97_RS16155

73. 8-methyl-decanoyl-ACPmalonyl-[acyl-carrier-protein] C-acyltransferase (decarboxylating), EC 2.3.1.41
   8-methyl-decanoyl-ACP + H+ + Malonyl-[acyl-carrier protein] => 10-methyl-3-oxo-dodecanoyl-ACP + acyl carrier protein + CO2  (cytosol)
   Genes: BD97_RS16960 and BD97_RS16980

74. 10-methyl-3-oxo-dodecanoyl-ACPNADP+ oxidoreductase, EC 1.1.1.100
   10-methyl-3-oxo-dodecanoyl-ACP + H+ + NADPH <=> 10-methyl-3-hydroxy-dodecanoyl-ACP + NADP+  (cytosol)
   Genes: BD97_RS16970

75. 10-methyl-3-hydroxy-dodecanoyl-ACP hydro-lyase, EC 4.2.1.59
   10-methyl-3-hydroxy-dodecanoyl-ACP => 10-methyl-trans-dodec-2-enoyl-ACP + H2O  (cytosol)

76. 10-methyl-trans-dodec-2-enoyl-ACPNAD+ oxidoreductase (A-specific), EC 1.3.1.9
   10-methyl-trans-dodec-2-enoyl-ACP + H+ + NADH => 10-methyl-dodecanoyl-ACP + NAD+  (cytosol)
   Genes: BD97_RS16155

77. 4-methyl-pentanoyl-ACPmalonyl-[acyl-carrier-protein] C-acyltransferase (decarboxylating), EC 2.3.1.41
   4-methyl-pentanoyl-ACP + H+ + Malonyl-[acyl-carrier protein] => 6-methyl-3-oxo-heptanoyl-ACP + acyl carrier protein + CO2  (cytosol)
   Genes: BD97_RS16980 and BD97_RS16960

78. 6-methyl-3-oxo-heptanoyl-ACPNADP+ oxidoreductase, EC 1.1.1.100
   6-methyl-3-oxo-heptanoyl-ACP + H+ + NADPH <=> 6-methyl-3-hydroxy-heptanoyl-ACP + NADP+  (cytosol)
   Genes: BD97_RS16970

79. 3-oxoacyl-[acyl-carrier-protein] synthase (n-C6:0), EC 2.3.1.41
   Butyryl-ACP (n-C4:0ACP) + H+ + Malonyl-[acyl-carrier protein] => 3-Oxohexanoyl-[acyl-carrier protein] + acyl carrier protein + CO2  (cytosol)
   Genes: (BD97_RS16960 and BD97_RS16980) or BD97_RS10830

80. 3-oxoacyl-[acyl-carrier-protein] reductase (n-C6:0), EC 1.1.1.100
   3-Oxohexanoyl-[acyl-carrier protein] + H+ + NADPH <=> (R)-3-Hydroxyhexanoyl-[acyl-carrier protein] + NADP+  (cytosol)
   Genes: BD97_RS16970

81. 3-hydroxyacyl-[acyl-carrier-protein] dehydratase (n-C6:0), EC 4.2.1.59
   (R)-3-Hydroxyhexanoyl-[acyl-carrier protein] => H2O + trans-Hex-2-enoyl-[acyl-carrier protein]  (cytosol)

82. enoyl-[acyl-carrier-protein] reductase (NADH) (n-C6:0), EC 1.3.1.9
   H+ + NADH + trans-Hex-2-enoyl-[acyl-carrier protein] => Hexanoyl-ACP (n-C6:0ACP) + NAD+  (cytosol)
   Genes: BD97_RS16155

83. 3-oxoacyl-[acyl-carrier-protein] synthase (n-C8:0), EC 2.3.1.41
   H+ + Hexanoyl-ACP (n-C6:0ACP) + Malonyl-[acyl-carrier protein] => 3-Oxooctanoyl-[acyl-carrier protein] + acyl carrier protein + CO2  (cytosol)
   Genes: (BD97_RS16960 and BD97_RS16980) or BD97_RS10830

84. 3-oxoacyl-[acyl-carrier-protein] reductase (n-C8:0), EC 1.1.1.100
   3-Oxooctanoyl-[acyl-carrier protein] + H+ + NADPH <=> (R)-3-Hydroxyoctanoyl-[acyl-carrier protein] + NADP+  (cytosol)
   Genes: BD97_RS16970

85. 3-hydroxyacyl-[acyl-carrier-protein] dehydratase (n-C8:0), EC 4.2.1.59
   (R)-3-Hydroxyoctanoyl-[acyl-carrier protein] => H2O + trans-Oct-2-enoyl-[acyl-carrier protein]  (cytosol)

86. enoyl-[acyl-carrier-protein] reductase (NADH) (n-C8:0), EC 1.3.1.9
   H+ + NADH + trans-Oct-2-enoyl-[acyl-carrier protein] => NAD+ + Octanoyl-ACP (n-C8:0ACP)  (cytosol)
   Genes: BD97_RS16155

87. 6-methyl-heptanoyl-ACPmalonyl-[acyl-carrier-protein] C-acyltransferase (decarboxylating), EC 2.3.1.41
   6-methyl-heptanoyl-ACP + H+ + Malonyl-[acyl-carrier protein] => 8-methyl-3-oxo-nonanoyl-ACP + acyl carrier protein + CO2  (cytosol)
   Genes: BD97_RS16980 and BD97_RS16960

88. 8-methyl-3-oxo-nonanoyl-ACPNADP+ oxidoreductase, EC 1.1.1.100
   8-methyl-3-oxo-nonanoyl-ACP + H+ + NADPH <=> 8-methyl-3-hydroxy-nonanoyl-ACP + NADP+  (cytosol)
   Genes: BD97_RS16970

89. 8-methyl-nonanoyl-ACPmalonyl-[acyl-carrier-protein] C-acyltransferase (decarboxylating), EC 2.3.1.41
   8-methyl-nonanoyl-ACP + H+ + Malonyl-[acyl-carrier protein] => 10-methyl-3-oxo-undecanoyl-ACP + acyl carrier protein + CO2  (cytosol)
   Genes: BD97_RS16960 and BD97_RS16980

90. 10-methyl-3-oxo-undecanoyl-ACPNADP+ oxidoreductase, EC 1.1.1.100
   10-methyl-3-oxo-undecanoyl-ACP + H+ + NADPH <=> 10-methyl-3-hydroxy-undecanoyl-ACP + NADP+  (cytosol)
   Genes: BD97_RS16970

91. beta-ketoacyl-ACP synthase, EC 2.3.1.41
   Acetyl-ACP + H+ + Malonyl-[acyl-carrier protein] => acyl carrier protein + Acetoacetyl-ACP + CO2  (cytosol)
   Genes: (BD97_RS16960 and BD97_RS16980) or BD97_RS10830

92. 3-oxoacyl-[acyl-carrier-protein] reductase (n-C4:0), EC 1.1.1.100
   Acetoacetyl-ACP + H+ + NADPH <=> (3R)-3-Hydroxyacyl-[acyl-carrier protein] + NADP+  (cytosol)
   Genes: BD97_RS16970

93. 3-hydroxyacyl-[acyl-carrier-protein] dehydratase (n-C4:0), EC 4.2.1.59
   (3R)-3-Hydroxyacyl-[acyl-carrier protein] => But-2-enoyl-[acyl-carrier protein] + H2O  (cytosol)

94. enoyl-[acyl-carrier-protein] reductase (NADH) (n-C4:0), EC 1.3.1.9
   But-2-enoyl-[acyl-carrier protein] + H+ + NADH => Butyryl-ACP (n-C4:0ACP) + NAD+  (cytosol)
   Genes: BD97_RS16155

95. 12-methyl-trans-tridec-2-enoyl-ACPNAD+ oxidoreductase (A-specific), EC 1.3.1.9
   12-methyl-trans-tridec-2-enoyl-ACP + H+ + NADH => 12-methyl-tridecanoyl-ACP + NAD+  (cytosol)
   Genes: BD97_RS16155

96. 14-methyl-trans-pentadec-2-enoyl-ACPNAD+ oxidoreductase (A-specific), EC 1.3.1.9
   14-methyl-trans-pentadec-2-enoyl-ACP + H+ + NADH => 14-methyl-pentadecanoyl-ACP + NAD+  (cytosol)
   Genes: BD97_RS16155

97. 4-methyl-trans-pent-2-enoyl-ACPNAD+ oxidoreductase (A-specific), EC 1.3.1.9
   4-methyl-trans-pent-2-enoyl-ACP + H+ + NADH => 4-methyl-pentanoyl-ACP + NAD+  (cytosol)
   Genes: BD97_RS16155

98. 6-methyl-trans-hept-2-enoyl-ACPNAD+ oxidoreductase (A-specific), EC 1.3.1.9
   6-methyl-trans-hept-2-enoyl-ACP + H+ + NADH => 6-methyl-heptanoyl-ACP + NAD+  (cytosol)
   Genes: BD97_RS16155

99. 8-methyl-trans-non-2-enoyl-ACPNAD+ oxidoreductase (A-specific), EC 1.3.1.9
   8-methyl-trans-non-2-enoyl-ACP + H+ + NADH => 8-methyl-nonanoyl-ACP + NAD+  (cytosol)
   Genes: BD97_RS16155

100. 3-hydroxyacyl-CoA dehydratase (3-hydroxyisobutyryl-CoA), EC 4.2.1.17
   2-Methylprop-2-enoyl-CoA + H2O => (S)-3-Hydroxyisobutyryl-CoA  (cytosol)
   Genes: BD97_RS10755 or BD97_RS03085

101. 2-Methylprop-2-enoyl-CoA (2-Methylbut-2-enoyl-CoA), EC 4.2.1.17
   2-methylcrotonoyl-CoA(4-) + H2O <=> (2S,3S)-3-hydroxy-2-methylbutanoyl-CoA(4-)  (cytosol)
   Genes: BD97_RS10755 or BD97_RS03085

102. 3-hydroxyacyl-CoA dehydrogenase (2-Methylacetoacetyl-CoA), EC 1.1.1.35
   (2S,3S)-3-hydroxy-2-methylbutanoyl-CoA(4-) + NAD+ <=> 2-methylacetoacetyl-CoA(4-) + H+ + NADH  (cytosol)
   Genes: ((BD97_RS03085 or BD97_RS10755) and unknown gene) or (BD97_RS03085 or BD97_RS10755)

103. Fatty-Acid- Coenzyme A Ligase (Tetradecanoate), EC 6.2.1.3
   ATP + CoA + tetradecanoate (n-C14:0) => AMP + Diphosphate + Tetradecanoyl-CoA (n-C14:0CoA)  (cytosol)
   Genes: WP_001295492.1 or BD97_RS13515

104. C160 Fatty Acid Activation, EC 6.2.1.3
   ATP + CoA + Hexadecanoate (n-C16:0) => AMP + Palmitoyl-CoA (n-C16:0CoA) + Diphosphate  (cytosol)
   Genes: WP_001295492.1 or BD97_RS13515

105. Fatty-Acid- Coenzyme A Ligase (Hexadecenoate)
   ATP + CoA + Hexadecenoate (n-C16:1) <=> AMP + Hexadecenoyl-CoA (n-C16:1CoA) + Diphosphate  (cytosol)
   Genes: BD97_RS13515 or WP_001295492.1

106. C180 Fatty Acid Activation, EC 6.2.1.3
   ATP + CoA + octadecanoate (n-C18:0) => AMP + Diphosphate + Stearoyl-CoA (n-C18:0CoA)  (cytosol)
   Genes: WP_001295492.1 or BD97_RS13515

107. C181 Fatty Acid Activation, EC 6.2.1.3
   ATP + CoA + octadecenoate (n-C18:1) => AMP + Octadecenoyl-CoA (n-C18:1CoA) + Diphosphate  (cytosol)
   Genes: BD97_RS13515 or WP_001295492.1

108. fatty-acid--CoA ligase (ANTEISO15), EC 6.2.1.3
   ATP + CoA + Fatty acid (Anteiso-C15:0) <=> fa4coa,Anteiso-C15:0 CoA Anteisopentadecanoyl-CoA + AMP + Diphosphate  (cytosol)
   Genes: BD97_RS13515 or WP_001295492.1

109. fatty-acid--CoA ligase (ANTEISO17), EC 6.2.1.3
   ATP + CoA + Fatty acid (Anteiso-C17:0) <=> fa12coa,Anteiso-C17:0 CoA Anteisoheptadecanoyl-CoA + AMP + Diphosphate  (cytosol)
   Genes: WP_001295492.1 or BD97_RS13515

110. fatty-acid--CoA ligase (ISO14), EC 6.2.1.3
   ATP + CoA + Fatty acid (Iso-C14:0) <=> AMP + fa1coa,Iso-C14:0 CoA Isotetradecanoyl-CoA + Diphosphate  (cytosol)
   Genes: WP_001295492.1 or BD97_RS13515

111. fatty-acid--CoA ligase (ISO15), EC 6.2.1.3
   ATP + CoA + Fatty acid (Iso-C15:0) <=> AMP + fa3coa,Iso-C15:0 CoA Isopentadecanoyl-CoA + Diphosphate  (cytosol)
   Genes: WP_001295492.1 or BD97_RS13515

112. fatty-acid--CoA ligase (ISO16), EC 6.2.1.3
   ATP + CoA + Fatty acid (iso-C16:0) <=> AMP + fa6coa,Iso-C16:0 CoA Isohexadecanoyl-CoA + Diphosphate  (cytosol)
   Genes: BD97_RS13515 or WP_001295492.1

113. fatty-acid--CoA ligase (ISO17), EC 6.2.1.3
   ATP + CoA + Fatty acid (Iso-C17:0) <=> AMP + fa11coa, Iso-C17:0 CoA Isoheptadecanoyl-CoA + Diphosphate  (cytosol)
   Genes: WP_001295492.1 or BD97_RS13515

114. 3-hydroxyacyl-CoA dehydrogenase (acetoacetyl-CoA), EC 1.1.1.35
   Acetoacetyl-CoA + H+ + NADH <=> (S)-3-hydroxybutanoyl-CoA(4-) + NAD+  (cytosol)
   Genes: ((BD97_RS10755 or BD97_RS03085) and unknown gene) or (BD97_RS10755 or BD97_RS03085)

115. 3-hydroxyacyl-CoA dehydratase (3-hydroxybutanoyl-CoA), EC 4.2.1.17
   (S)-3-hydroxybutanoyl-CoA(4-) <=> crotonoyl-CoA(4-) + H2O  (cytosol)
   Genes: BD97_RS10755 or BD97_RS03085

116. 3-hydroxyacyl-CoA dehydrogenase (3-oxohexanoyl-CoA), EC 1.1.1.35
   3-Oxohexanoyl-CoA + H+ + NADH <=> (S)-3-Hydroxyhexanoyl-CoA + NAD+  (cytosol)
   Genes: ((BD97_RS03085 or BD97_RS10755) and unknown gene) or (BD97_RS10755 or BD97_RS03085)

117. 3-hydroxyacyl-CoA dehydrogenase (3-oxooctanoyl-CoA), EC 1.1.1.35
   3-Oxooctanoyl-CoA + H+ + NADH <=> (S)-3-Hydroxyoctanoyl-CoA + NAD+  (cytosol)
   Genes: (unknown gene and (BD97_RS10755 or BD97_RS03085)) or (BD97_RS10755 or BD97_RS03085)

118. 3-hydroxyacyl-CoA dehydratase (3-hydroxyoctanoyl-CoA), EC 4.2.1.17
   (S)-3-Hydroxyoctanoyl-CoA <=> H2O + trans-Oct-2-enoyl-CoA  (cytosol)
   Genes: BD97_RS10755 or BD97_RS03085

119. 3-hydroxyacyl-CoA dehydrogenase (3-oxodecanoyl-CoA), EC 1.1.1.35
   3-Oxodecanoyl-CoA + H+ + NADH <=> (S)-3-Hydroxydecanoyl-CoA + NAD+  (cytosol)
   Genes: ((BD97_RS10755 or BD97_RS03085) and unknown gene) or (BD97_RS03085 or BD97_RS10755)

120. 3-hydroxyacyl-CoA dehydratase (3-hydroxydecanoyl-CoA), EC 4.2.1.17
   (S)-3-Hydroxydecanoyl-CoA <=> trans-Dec-2-enoyl-CoA + H2O  (cytosol)
   Genes: BD97_RS03085 or BD97_RS10755

121. 3-hydroxyacyl-CoA dehydrogenase (3-oxododecanoyl-CoA), EC 1.1.1.35
   3-Oxododecanoyl-CoA + H+ + NADH <=> (S)-3-Hydroxydodecanoyl-CoA + NAD+  (cytosol)
   Genes: ((BD97_RS10755 or BD97_RS03085) and unknown gene) or (BD97_RS03085 or BD97_RS10755)

122. 3-hydroxyacyl-CoA dehydratase (3-hydroxydodecanoyl-CoA), EC 4.2.1.17
   (S)-3-Hydroxydodecanoyl-CoA <=> trans-Dodec-2-enoyl-CoA + H2O  (cytosol)
   Genes: BD97_RS10755 or BD97_RS03085

123. 3-hydroxyacyl-CoA dehydrogenase (3-oxotetradecanoyl-CoA), EC 1.1.1.35
   3-Oxotetradecanoyl-CoA + H+ + NADH <=> (S)-3-Hydroxytetradecanoyl-CoA + NAD+  (cytosol)
   Genes: (unknown gene and (BD97_RS10755 or BD97_RS03085)) or (BD97_RS03085 or BD97_RS10755)

124. 3-hydroxyacyl-CoA dehydratase (3-hydroxytetradecanoyl-CoA), EC 4.2.1.17
   (S)-3-Hydroxytetradecanoyl-CoA <=> H2O + trans-Tetradec-2-enoyl-CoA  (cytosol)
   Genes: BD97_RS03085 or BD97_RS10755

125. 3-hydroxyacyl-CoA dehydrogenase (3-oxohexadecanoyl-CoA), EC 1.1.1.35
   3-oxopalmitoyl-CoA(4-) + H+ + NADH <=> (S)-3-Hydroxyhexadecanoyl-CoA + NAD+  (cytosol)
   Genes: ((BD97_RS03085 or BD97_RS10755) and unknown gene) or (BD97_RS10755 or BD97_RS03085)

126. 3-hydroxyacyl-CoA dehydratase (3-hydroxyhexadecanoyl-CoA), EC 4.2.1.17
   (S)-3-Hydroxyhexadecanoyl-CoA <=> H2O + trans-Hexadec-2-enoyl-CoA  (cytosol)
   Genes: BD97_RS10755 or BD97_RS03085

127. 3-hydroxyadipyl-CoA dehydrogenase (NADH), EC 1.1.1.35
   (3S)-3-Hydroxyadipyl-CoA + NAD+ => H+ + NADH + 3-Oxoadipyl-CoA  (cytosol)
   Genes: (unknown gene and (BD97_RS03085 or BD97_RS10755)) or (BD97_RS10755 or BD97_RS03085)

128. Palmitoyl Coenzyme A Hydrolase
   docosanoylcoa + H2O <=> CoA + Behenic acid + H+  (cytosol)
   Genes: BD97_RS20935 or BD97_RS11740

129. Palmitoyl Coenzyme A Hydrolase, EC 3.1.2.2
   H2O + tetracosanoyl-CoA (n-C24:0CoA) <=> CoA + H+ + lignocerate  (cytosol)
   Genes: BD97_RS11740 or BD97_RS20935

130. RE3237
   H2O + nervonyl coenzyme A <=> CoA + H+ + nervonate  (cytosol)
   Genes: BD97_RS20935 or BD97_RS11740

131. RE3238
   11-cis-eicosenoyl-CoA + H2O <=> Eicosenoic acid + CoA + H+  (cytosol)
   Genes: BD97_RS20935 or BD97_RS11740

132. RE3239
   cis-13-docosenoyl-CoA + H2O <=> CoA + docosenoic acid (C22:1) + H+  (cytosol)
   Genes: BD97_RS20935 or BD97_RS11740

Genes: BD97_RS16970, BD97_RS16980, BD97_RS16960, BD97_RS10830, BD97_RS16155, BD97_RS10755, BD97_RS03085, WP_001295492.1, BD97_RS13515, BD97_RS20935, BD97_RS11740